AGORA2 Salmonella enterica subsp enterica serovar Agona str 48 E 08: Pyrimidine synthesis
Organism: Salmonella enterica subsp enterica serovar Agona str 48 E 08
23 reactions and 21 genes.

- 2 ATP + L-glutamine + H2O + Bicarbonate => 2 ADP + Carbamoyl phosphate + L-glutamate + 2 H+ + phosphate in the cytosol. Carbamoyl-Phosphate Synthase (Glutamine-Hydrolysing) (EC 6.3.5.5), encoded by 1265675.3.1093_4.peg or 1265675.3.1094_1.peg.
- L-aspartate + Carbamoyl phosphate => N-Carbamoyl-L-aspartate + H+ + phosphate in the cytosol. aspartate carbamoyltransferase (EC 2.1.3.2), encoded by 1265675.3.4318_5.peg.
- (S)-dihydroorotate + H2O <=> N-Carbamoyl-L-aspartate + H+ in the cytosol. Dihydroorotase (EC 3.5.2.3), encoded by 1265675.3.3317_6.peg.
- ATP + L-glutamine + H2O + UTP => ADP + CTP + L-glutamate + 2 H+ + phosphate in the cytosol. CTP Synthase (Glutamine) (EC 6.3.4.2), encoded by 1265675.3.801_19.peg.
- (S)-dihydroorotate + Ubiquinone-8 => Orotate + Ubiquinol-8 in the cytosol. dihydoorotic acid dehydrogenase (quinone8) (EC 1.3.5.2), encoded by 1265675.3.3062_12.peg.
- Orotate + 5-Phospho-alpha-D-ribose 1-diphosphate => Orotidine 5-phosphate + Diphosphate in the cytosol. Orotidine-5-phosphate pyrophosphate phosphoribosyltransferase (EC 2.4.2.10), encoded by 1265675.3.1632_13.peg.
- H+ + Orotidine 5-phosphate => CO2 + UMP in the cytosol. Orotidine-5-Phosphate Decarboxylase (EC 4.1.1.23), encoded by 1265675.3.2191_14.peg.
- (S)-dihydroorotate + Menaquinone 8 => Menaquinol 8 + Orotate in the cytosol. dihydroorotic acid (menaquinone-8) (EC 1.3.5.2), encoded by 1265675.3.3062_12.peg.
- ATP + Uridine => ADP + H+ + UMP in the cytosol. Uridine Kinase (ATP:Uridine) (EC 2.7.1.213, 2.7.1.48), encoded by SA48_RS22525 or WP_000132082.1 or (WP_000806795.1 or SA48_RS10685).
- Cytidine + dCTP => CMP + dCDP + H+ in the cytosol. cytidine kinase (dCTP:Cytidine) (EC 2.7.1.48), encoded by SA48_RS22525 or (WP_000806795.1 or SA48_RS10685).
- Cytidine + dUTP => CMP + dUDP + H+ in the cytosol. cytidine kinase (dUTP:Cytidine) (EC 2.7.1.48), encoded by SA48_RS22525 or (WP_000806795.1 or SA48_RS10685).
- Cytidine + dATP => CMP + dADP + H+ in the cytosol. cytidine kinase (dATP:Cytidine) (EC 2.7.1.48), encoded by SA48_RS22525 or (WP_000806795.1 or SA48_RS10685).
- Cytidine + dGTP => CMP + dGDP + H+ in the cytosol. cytidine kinase (dGTP:Cytidine) (EC 2.7.1.48), encoded by SA48_RS22525 or (WP_000806795.1 or SA48_RS10685).
- Cytidine + dTTP => CMP + dTDP + H+ in the cytosol. cytidine kinase (dTTP:Cytidine) (EC 2.7.1.48), encoded by SA48_RS22525 or (SA48_RS10685 or WP_000806795.1).
- GTP + Uridine => GDP + H+ + UMP in the cytosol. uridine kinase (GTP:Uridine) (EC 2.7.1.48), encoded by SA48_RS22525 or WP_000132082.1 or (WP_000806795.1 or SA48_RS10685).
- ITP(3-) + Uridine => H+ + IDP(3-) + UMP in the cytosol. uridine kinase (ITP:Uridine) (EC 2.7.1.48), encoded by SA48_RS22525 or WP_000132082.1 or (WP_000806795.1 or SA48_RS10685).
- Uridine + UTP => H+ + UDP + UMP in the cytosol. uridine kinase (UTP:Uridine) (EC 2.7.1.48), encoded by SA48_RS22525 or (SA48_RS10685 or WP_000806795.1).
- dCTP + Uridine => dCDP + H+ + UMP in the cytosol. uridine kinase (dCTP:Uridine) (EC 2.7.1.48), encoded by SA48_RS22525 or (WP_000806795.1 or SA48_RS10685).
- dUTP + Uridine => dUDP + H+ + UMP in the cytosol. uridine kinase (dUTP:Uridine) (EC 2.7.1.48), encoded by SA48_RS22525 or (WP_000806795.1 or SA48_RS10685).
- dATP + Uridine => dADP + H+ + UMP in the cytosol. uridine kinase (dATP:Uridine) (EC 2.7.1.48), encoded by SA48_RS22525 or (WP_000806795.1 or SA48_RS10685).
- dGTP + Uridine => dGDP + H+ + UMP in the cytosol. uridine kinase (dGTP:Uridine) (EC 2.7.1.48), encoded by SA48_RS22525 or (WP_000806795.1 or SA48_RS10685).
- dTTP + Uridine => dTDP + H+ + UMP in the cytosol. uridine kinase (dTTP:Uridine) (EC 2.7.1.48), encoded by SA48_RS22525 or (SA48_RS10685 or WP_000806795.1).
- alpha-D-Ribose 5-phosphate + uracil <=> H2O + Pseudouridine 5-phosphate in the cytosol. yUMP synthetase (EC 4.2.1.70), encoded by (SA48_RS18070 and SA48_RS07705) or (SA48_RS21995 and SA48_RS21685 and SA48_RS21435 and SA48_RS16630 and SA48_RS11945 and (WP_000079130.1 or SA48_RS20340)).